Propanoate metabolism in Acinetobacter baumannii OIFC0162
Subsystem of AGORA2 Acinetobacter baumannii OIFC0162, a genome-scale metabolic model of Acinetobacter baumannii OIFC0162, version 2.01. It holds 8 reactions and 10 genes.

1. Acetoacetyl Coenzyme A:Acetate Coa-Transferase, EC 6.2.1.16
   Acetoacetate + ATP + CoA → Acetoacetyl-CoA + AMP + Diphosphate  (cytosol)
   Genes: (ACIN5162_RS22915 or ACIN5162_RS12665) or ((ACIN5162_RS06660 or ACIN5162_RS22915 or ACIN5162_RS12665) and unknown gene)
   Rhea 16120; KEGG R01357; MetaNetX MNXR95136

2. Acetate Coenzyme A Ligase (ADP-Forming), EC 6.2.1.13
   ATP + CoA + Propionate → ADP + phosphate + Propanoyl-CoA  (cytosol)
   Genes: unknown gene and ACIN5162_RS09030
   MetaNetX MNXR95221

3. 2-Methylcitrate Synthase, EC 2.3.3.5
   H2O + Oxaloacetate + Propanoyl-CoA → 2-methylcitrate(3-) + CoA + H+  (cytosol)
   Genes: ACIN5162_RS10780
   Rhea 23783; KEGG R00931; MetaNetX MNXR101417

4. 2-methylcitrate dehydratase, EC 4.2.1.79
   2-methylcitrate(3-) → (Z)-but-2-ene-1,2,3-tricarboxylate + H2O  (cytosol)
   Genes: ACIN5162_RS10775
   MetaNetX MNXR33677

5. 2-Methylisocitrate Dehydratase, EC 4.2.1.99
   (Z)-but-2-ene-1,2,3-tricarboxylate + H2O ⇌ (2S,3R)-3-hydroxybutane-1,2,3-tricarboxylate  (cytosol)
   Genes: ACIN5162_RS15730
   MetaNetX MNXR3548

6. methylisocitrate lyase, EC 4.1.3.30
   (2S,3R)-3-hydroxybutane-1,2,3-tricarboxylate ⇌ Pyruvate + Succinate  (cytosol)
   Genes: ACIN5162_RS10785
   MetaNetX MNXR3442

7. Phosphate acetyltransferase, EC 2.3.1.8
   phosphate + Propanoyl-CoA → CoA + Propanoyl phosphate  (cytosol)
   Genes: ACIN5162_RS13080
   MetaNetX MNXR4501

8. Propionate kinase, EC 2.7.2.1
   ADP + Propanoyl phosphate ⇌ ATP + Propionate  (cytosol)
   Genes: ACIN5162_RS13085
   MetaNetX MNXR4375